Nitrogen metabolism in Thioalkalimicrobium cyclicum (strain DSM 14477 / JCM 11371 / ALM1)
Subsystem of Path2Models BMID000000141408, a genome-scale metabolic model of Thioalkalimicrobium cyclicum (strain DSM 14477 / JCM 11371 / ALM1). It holds 15 reactions and 11 genes.
The model assigns no subsystems; reactions are grouped by the KEGG pathway of their KEGG reaction, so a group may be only a fragment of its pathway. Arrows are two-way because the pipeline did not curate directions.

1. L-Glutamate:ammonia ligase (ADP-forming), EC 6.3.1.2
   H(+) + L-glutamine zwitterion + ADP + phosphate <-> NH4(+) + ATP + L-glutamate  (intracellular)
   Genes: Thicy_1277

2. L-Glutamate:NADP+ oxidoreductase (transaminating), EC 1.4.1.13
   H(+) + 2-oxoglutarate + L-glutamine zwitterion + NADPH <-> NADP(+) + 2 L-glutamate  (intracellular)
   Genes: Thicy_0252 or Thicy_0253 or Thicy_0254 or Thicy_1437 or Thicy_0210

3. L-glutamate:NAD+ oxidoreductase (transaminating), EC 1.4.1.14
   H(+) + NADH(2-) + 2-oxoglutarate + L-glutamine zwitterion <-> NAD(+) + 2 L-glutamate  (intracellular)
   Genes: Thicy_0252 or Thicy_0253 or Thicy_0254 or Thicy_1437 or Thicy_0210

4. L-Glutamate:NADP+ oxidoreductase (deaminating), EC 1.4.1.13, 1.4.1.2, 1.4.1.3, 1.4.1.4
   H2O + NADP(+) + L-glutamate <-> H(+) + NH4(+) + 2-oxoglutarate + NADPH  (intracellular)
   Genes: Thicy_0254 or Thicy_0252 or Thicy_0253 or Thicy_1437

5. L-glutamate:NAD+ oxidoreductase (deaminating), EC 1.4.1.2, 1.4.1.3, 1.4.1.4
   H2O + NAD(+) + L-glutamate <-> H(+) + NADH(2-) + NH4(+) + 2-oxoglutarate  (intracellular)
   Genes: Thicy_0254 or Thicy_0252 or Thicy_0253 or Thicy_1437

6. NIRBD-RXN.c, EC 1.6.6.-, 1.7.1.4
   5 H(+) + 3 NADH(2-) + nitrite <-> NH4(+) + 2 H2O + 3 NAD(+)  (intracellular)
   Genes: Thicy_0781 or Thicy_0782 or Thicy_0783

7. nitrite:NAD+ oxidoreductase, EC 1.17.3.2, 1.7.1.1, 1.7.1.2
   H(+) + NADH(2-) + nitrate <-> nitrite + H2O + NAD(+)  (intracellular)
   Genes: Thicy_0784

8. nitrite:acceptor oxidoreductase, EC 1.7.99.4
   nitrite + H2O + an oxidized electron acceptor <-> nitrate + AH2  (intracellular)
   Genes: Thicy_0784

9. nitrite:ferredoxin oxidoreductase, EC 1.7.7.2
   nitrite + 2 oxidized ferredoxin + H2O <-> 2 reduced ferredoxin + nitrate  (intracellular)
   Genes: Thicy_0784

10. reduced ferredoxin:dinitrogen oxidoreductase (ATP-hydrolysing), EC 1.18.6.1
   8 H(+) + 8 reduced ferredoxin + 16 H2O + 16 ATP + dinitrogen <-> 2 NH4(+) + 8 oxidized ferredoxin + 16 ADP + 16 phosphate + H2  (intracellular)
   Genes: Thicy_0696

11. Ammonia:ferredoxin oxidoreductase, EC 1.7.7.1
   7 H(+) + nitrite + 6 reduced ferredoxin <-> NH4(+) + 6 oxidized ferredoxin + 2 H2O  (intracellular)
   Genes: Thicy_0781 or Thicy_0782 or Thicy_0783

12. Nitrite reductase (NAD(P)H), EC 1.7.1.4
   5 H(+) + nitrite + 3 NADPH <-> NH4(+) + 2 H2O + 3 NADP(+)  (intracellular)
   Genes: Thicy_0781 or Thicy_0782 or Thicy_0783

13. nitrite:NADP+ oxidoreductase, EC 1.7.1.1, 1.7.1.2, 1.7.1.3
   H(+) + nitrate + NADPH <-> nitrite + H2O + NADP(+)  (intracellular)
   Genes: Thicy_0784

14. ammonia:ferricytochrome-c oxidoreductase, EC 1.7.2.2
   6 H(+) + nitrite + 6 ferrocytochrome c <-> NH4(+) + 2 H2O + 6 ferricytochrome c  (intracellular)
   Genes: Thicy_0781 or Thicy_0782 or Thicy_0783

15. Reduced flavodoxin:dinitrogen oxidoreductase (ATP-hydrolysing), EC 1.19.6.1
   H2O + ATP + 6 a reduced flavodoxin + dinitrogen <-> 2 NH4(+) + 6 an oxidized flavodoxin + ADP + phosphate  (intracellular)
   Genes: Thicy_0696